Lactobacillus plantarum strain RI-191 (Tjmoutinho/Lactobacillus): Naphthalene degradation
Organism: Lactiplantibacillus plantarum
7 reactions and 6 genes.
The model file names no subsystems; reactions are grouped by the subsystem or pathway that their identifiers have in BiGG, VMH, KEGG or MetaCyc, so a group may be only a fragment of its pathway.

1. rxn04723, EC 1.2.1.-
   H2O + NAD + 3-Methylsalicylaldehyde <=> NADH + 2 H+ + 3-Methylsalicylate  (cytosol)
   Genes: 1590_._621_._peg_._2148

2. (2-naphthyl)methanol:NAD+ oxidoreductase, EC 1.1.1.1
   NAD + (2-Naphthyl)methanol <=> NADH + H+ + 2-Naphthaldehyde  (cytosol)
   Genes: 1590_._621_._peg_._1205 or 1590_._621_._peg_._1793 or 1590_._621_._peg_._2268 or 1590_._621_._peg_._2749 or 1590_._621_._peg_._3112

3. rxn04737, EC 1.2.1.-
   H2O + NAD + 2-Naphthaldehyde <=> NADH + 2 H+ + 2-Naphthoic acid  (cytosol)
   Genes: 1590_._621_._peg_._2148

4. salicylaldehyde:NAD+ oxidoreductase, EC 1.2.1.-, 1.2.1.65
   H2O + NAD + Salicylaldehyde <=> NADH + 2 H+ + SALC  (cytosol)
   Genes: 1590_._621_._peg_._2148

5. 1-hydroxymethylnaphthalene:NAD+ oxidoreductase, EC 1.1.1.1
   NAD + 1-Naphthalenemethanol <=> NADH + H+ + 1-Naphthaldehyde  (cytosol)
   Genes: 1590_._621_._peg_._1205 or 1590_._621_._peg_._1793 or 1590_._621_._peg_._2268 or 1590_._621_._peg_._2749 or 1590_._621_._peg_._3112

6. rxn04727, EC 1.2.1.-
   H2O + NAD + 1-Naphthaldehyde <=> NADH + 2 H+ + 1-Naphthoic acid  (cytosol)
   Genes: 1590_._621_._peg_._2148

7. rxn04744, EC 1.2.1.-
   H2O + NAD + 4-Hydroxymethylsalicylaldehyde <=> NADH + 2 H+ + 4-Hydroxymethylsalicylate  (cytosol)
   Genes: 1590_._621_._peg_._2148

Genes: 1590_._621_._peg_._2148, 1590_._621_._peg_._1205, 1590_._621_._peg_._1793, 1590_._621_._peg_._2268, 1590_._621_._peg_._2749, 1590_._621_._peg_._3112